Pathway: Xylene degradation - Streptococcus pneumoniae A026 (serotype 19F)
KEGG pathway spnn00622
Organism: Streptococcus pneumoniae A026 (serotype 19F) (Prokaryotes > Bacteria > Bacilli > Streptococcus)
Projected from a reference pathway through KEGG orthologs, so not all of it need apply to this organism.
Class: Metabolism > Xenobiotics biodegradation and metabolism

## Reactions
  4-Methylcatechol => 2-Hydroxy-5-methyl-cis,cis-muconic semialdehyde. 4-Methylcatechol + Oxygen <=> 2-Hydroxy-5-methyl-cis,cis-muconic semialdehyde (R05295, EC 1.13.11.2). Catalysed by catechol 2,3-dioxygenase: T308_00265.
  2-Hydroxy-5-methyl-cis,cis-muconate <=> 2-Oxo-5-methyl-cis-muconate (R05389, EC 5.3.2.6). Catalysed by 4-oxalocrotonate tautomerase: T308_04985.
  2,3-Dihydroxytoluene => 2-Hydroxy-6-keto-2,4-heptadienoate. 2,3-Dihydroxytoluene + Oxygen <=> 2-Hydroxy-6-keto-2,4-heptadienoate (R04089, EC 1.13.11.2). Catalysed by catechol 2,3-dioxygenase: T308_00265.
